Lysine degradation - Paenibacillus sp. YPG26
KEGG pathway payg00310
Organism: Paenibacillus sp. YPG26 (Prokaryotes > Bacteria > Bacilli > Paenibacillus)
Projected from a reference pathway through KEGG orthologs, so not all of it need apply to this organism.
Only part of this genome's gene assignments is listed here.
Class: Metabolism > Amino acid metabolism

## Reactions
  Enzyme N6-(dihydrolipoyl)lysine => Enzyme N6-(lipoyl)lysine. Enzyme N6-(dihydrolipoyl)lysine + NAD+ <=> Enzyme N6-(lipoyl)lysine + NADH + H+ (R07618, EC 1.8.1.4). Catalysed by dihydrolipoyl dehydrogenase: lpdA (LDO05_08090), lpdA (LDO05_09310).
